One subsystem of Path2Models BMID000000140624, a genome-scale metabolic model of Rickettsia conorii (strain ATCC VR-613 / Malish 7): 10 reactions and 10 genes.
The model assigns no subsystems; reactions are grouped by the KEGG pathway of their KEGG reaction, so a group may be only a fragment of its pathway. Arrows are two-way because the pipeline did not curate directions.

- H2O + cis-aconitate(3-) <=> isocitrate(3-) in the intracellular. isocitrate hydro-lyase (cis-aconitate-forming) (EC 4.2.1.3), encoded by acnA [RC1233].
- H2O + cis-aconitate(3-) <=> citrate in the intracellular. citrate hydro-lyase (cis-aconitate-forming) (EC 4.2.1.3, 4.2.1.4), encoded by acnA [RC1233].
- H2O + acetyl-CoA(4-) + oxaloacetate <=> H(+) + CoA + citrate in the intracellular. acetyl-CoA:oxaloacetate C-acetyltransferase (thioester-hydrolysing) (EC 2.3.3.1, 2.3.3.3, 4.1.3.7), encoded by RC_RS06495 [RC1308].
- H(+) + NADH(2-) + oxaloacetate <=> NAD(+) + (S)-malate in the intracellular. (S)-malate:NAD+ oxidoreductase (EC 1.1.1.299, 1.1.1.37, 1.1.1.38), encoded by mdh [RC0520].
- CoA + acetoacetyl-CoA(4-) <=> 2 acetyl-CoA(4-) in the intracellular. Acetyl-CoA:acetyl-CoA C-acetyltransferase (EC 2.3.1.16, 2.3.1.9), encoded by RC_RS05635 [RC1134] or RC1135.
- H(+) + L-glutamine zwitterion + ADP + phosphate <=> NH4(+) + ATP + L-glutamate in the intracellular. L-Glutamate:ammonia ligase (ADP-forming) (EC 6.3.1.2), encoded by RC_RS03370 [RC0671].
- H(+) + (S)-methylmalonyl-CoA(5-) + ADP + phosphate <=> ATP + bicarbonate + propionyl-CoA(4-) in the intracellular. Propanoyl-CoA:carbon-dioxide ligase (ADP-forming) (EC 6.4.1.3), encoded by RC_RS04780 [RC0959] or RC_RS04785 [RC0960].
- H(+) + acetoacetyl-CoA(4-) + NADPH <=> (R)-3-hydroxybutanoyl-CoA(4-) + NADP(+) in the intracellular. (R)-3-Hydroxybutanoyl-CoA:NADP+ oxidoreductase (EC 1.1.1.36), encoded by RC_RS00285 [RC0054].
- (6R)-5,10-methylenetetrahydrofolate + H2O + glycine <=> L-serine + (6S)-5,6,7,8-tetrahydrofolate in the intracellular. 5,10-Methylenetetrahydrofolate:glycine hydroxymethyltransferase (EC 2.1.2.1), encoded by glyA [RC1146].
- L-serine + glyoxylate <=> glycine + 3-hydroxypyruvate in the intracellular. L-Serine:glyoxylate aminotransferase (EC 2.6.1.45), encoded by glyA [RC1146].

Genes: acnA, RC_RS06495, mdh, RC_RS05635, RC1135, RC_RS03370, glyA, RC_RS04780, RC_RS04785, RC_RS00285

Subsystem: Glyoxylate and dicarboxylate metabolism